De Novo Triacylglycerol Biosynthesis TG(i-24:0/a-17:0/a-17:0) (SMP0111793, PW112836)

Organism: Bos taurus
Category: Metabolic

Summary
A triglyceride (TG, triacylglycerol, TAG, or triacylglyceride) is an ester derived from glycerol and three fatty acids. Triglycerides are the main constituents of body fat in humans and other animals, as well as vegetable fat. They are also present in the blood to enable the bidirectional transference of adipose fat and blood glucose from the liver, and are a major component of human skin oils (Wikipedia). De novo biosynthesis of triglycerides is also known as the phosphatidic acid pathway, and it is mainly associated with the liver and adipose tissue. All membrane-localized enzymes are coloured dark green in the image. First, dihydroxyacetone phosphate (or glycerone phosphate) from glycolysis is used by the cytosolic enzyme glycerol-3-phosphate dehydrogenase [NAD(+)] to synthesize sn-glycerol 3-phosphate. Second, the mitochondrial outer membrane enzyme glycerol-3-phosphate acyltransferase esterifies an acyl-group to the sn-1 position of sn-glycerol 3-phosphate to form 1-acyl-sn-glycerol 3-phosphate (lysophosphatidic acid or LPA). The next three steps are localized to the endoplasmic reticulum membrane. The enzyme 1-acyl-sn-glycerol-3-phosphate acyltransferase converts LPA into phosphatidic acid (1,2-diacyl-sn-glycerol 3-phosphate) by esterifying an acyl-group to the sn-2 position of the glycerol backbone. Next, magnesium-dependent phosphatidate phosphatase catalyzes the conversion of phosphatidic acid into diacylglycerol. Last, the enzyme diacylglycerol O-acyltransferase synthesizes triacylglycerol from diacylglycerol and a fatty acyl-CoA.

Proteins
Glycerol-3-phosphate dehydrogenase [NAD(+)], cytoplasmic (GPD1, Q5EA88); Dihydroxyacetone phosphate acyltransferase (GNPAT, A4IF87); Lipin 1 (LPIN1, E1BPE8); Diacylglycerol O-acyltransferase 1 (DGAT1, Q8MK44); 1-acyl-sn-glycerol-3-phosphate acyltransferase alpha (AGPAT1, Q95JH2)

Metabolites
Anteisoheptadecanoyl-CoA; Coenzyme A; DG(i-24:0/a-17:0/0:0); Dihydroxyacetone phosphate; Glycerol 3-phosphate; Hydrogen Ion; Isotetracosanoyl-CoA; LPA(i-24:0/0:0); NAD; NADH; PA(i-24:0/a-17:0); Phosphate; TG(i-24:0/a-17:0/a-17:0); Water

Reactions and transport
1. NADH + Dihydroxyacetone phosphate + Hydrogen Ion => NAD + Glycerol 3-phosphate; enzyme: Glycerol-3-phosphate dehydrogenase [NAD(+)], cytoplasmic (GPD1)
2. Isotetracosanoyl-CoA + Glycerol 3-phosphate => Coenzyme A + LPA(i-24:0/0:0); enzyme: Dihydroxyacetone phosphate acyltransferase (GNPAT)
3. Transport: LPA(i-24:0/0:0) [Mitochondrial Outer Membrane] => LPA(i-24:0/0:0) [Endoplasmic Reticulum Membrane]
4. Anteisoheptadecanoyl-CoA + LPA(i-24:0/0:0) => Coenzyme A + PA(i-24:0/a-17:0); enzyme: 1-acyl-sn-glycerol-3-phosphate acyltransferase alpha (AGPAT1)
5. Water + PA(i-24:0/a-17:0) => DG(i-24:0/a-17:0/0:0) + Phosphate; enzyme: Lipin 1 (LPIN1)
6. Anteisoheptadecanoyl-CoA + DG(i-24:0/a-17:0/0:0) => Coenzyme A + TG(i-24:0/a-17:0/a-17:0); enzyme: Diacylglycerol O-acyltransferase 1 (DGAT1)

Linked pathways
Glycolysis via Dihydroxyacetone phosphate